# Phosphatidylethanolamine Biosynthesis PE(18:2(9Z,12Z)/20:1(11Z)) (SMP0071766, PW072782)

Organism: Arabidopsis thaliana
Category: Metabolite Pathway / Metabolic

## Summary
Phosphatidylethanolamines (PE) are a class of phospholipids that incorporate a phosphoric acid headgroup into a diacylglycerol backbone. They are the second most abundant phospholipid in eukaryotic cell membranes, and contrary to phosphatidylcholine, it is concentrated with phosphatidylserine in the cell membrane's inner leaflet. In Arabidopsis thaliana, there exist two phosphatidylethanolamine biosynthesis pathways. The first pathway consists of mainly enzymes localized to either the cytosol or the cell membrane. Cell membrane-localized enzymes in this pathway are not drawn as such for clarity. Instead, they are indicated with a dark green colour and appear to be free floating in the cytosol. This first pathway begins with serine decarboxylase catalyzing the biosynthesis of ethanolamine from serine. It requires pyridoxal 5'-phosphate as a cofactor. Next, choline/ethanolamine kinase, localized to the cell membrane, catalyzes the conversion of ethanolamine to phosphoethanolamine. Then ethanolamine-phosphate cytidylyltransferase, localized to the mitochondria outer membrane, catalyzes the conversion of phosphoethanolamine to CDP-ethanolamine. Last, choline/ethanolaminephosphotransferase, localized to the cell membrane, catalyzes phosphatidylethanolamine CDP-ethanolamine, respectively. The second pathway consists of mainly enzymes localized to the endoplasmic reticulum membrane (also depicted in dark green in the image. Beginning in the cytosol, glycerol-3-phosphate dehydrogenase [NAD(+)] catalyzes the interconversion of glycerone phosphate (from glycolysis) and glycerol 3-phosphate. After glycerol 3-phosphate enters the endoplasmic reticulum, glycerol-3-phosphate acyltransferase esterifies the acyl-group from acyl-CoA to the sn-1 position of glycerol-3-phosphate. Third, 1-acyl-sn-glycerol-3-phosphate acyltransferase 2 catalyzes the conversion of lysophosphatidic acid (LPA or 1-acyl-sn-glycerol 3-phosphate) into phosphatidic acid (PA or 1,2-diacyl-sn-glycerol 3-phosphate) by incorporating an acyl moiety at the 2nd position. Fourth, phosphatidate cytidylyltransferase catalyzes the conversion of a 1,2-diacyl-sn-glycerol 3-phosphate into a CDP-diacylglycerol. It requires a magnesium ion as a cofactor. Fifth, CDP-diacylglycerol--serine O-phosphatidyltransferase catalyzes the synthesis of phosphatidylserine from L-serine and a CDP-diacylglycerol. Last, phosphatidylserine decarboxylase catalyzes the formation of phosphatidylethanolamine from phosphatidylserine. It requires pyruvate as a cofactor.

## Proteins
choline/ethanolamine kinase (CK1, Q9M9H6); serine decarboxylase (EMB1075, Q9MA74); phospholipase D alpha (PLDALPHA1, Q38882); phosphatidylserine decarboxylase proenzyme 3 (PSD3, A4GNA8); non-specific phospholipase C4 (NPC4, Q9SRQ7); choline/ethanolaminephosphotransferase 1 (AAPT1, O82567); ethanolamine-phosphate cytidylyltransferase (PECT1, Q9ZVI9); CDP-diacylglycerol--serine O-phosphatidyltransferase (PSS1, F4HXY7); 1-acyl-sn-glycerol-3-phosphate acyltransferase 2 (LPAT2, Q8LG50); phosphatidate cytidylyltransferase 1 (CDS1, O04928); glycerol-3-phosphate dehydrogenase [NAD(+)] (GPDHC1, O22216); glycerol-3-phosphate acyltransferase 1 (GPAT1, Q9SHJ5)

## Metabolites
Adenosine diphosphate; Adenosine triphosphate; CDP-DG(18:2(9Z,12Z)/20:1(11Z)); CDP-Ethanolamine; Carbon dioxide; Coenzyme A; Cytidine monophosphate; Cytidine triphosphate; DG(18:2(9Z,12Z)/20:1(11Z)/0:0); Dihydroxyacetone phosphate; Ethanolamine; Glycerol 3-phosphate; Gondoyl-CoA; Hydrogen Ion; L-Serine; LPA(18:2(9Z,12Z)/0:0); Linoleoyl-CoA; NAD; NADH; O-Phosphoethanolamine; PA(18:2(9Z,12Z)/20:1(11Z)); PE(18:2(9Z,12Z)/20:1(11Z)); PS(18:2(9Z,12Z)/20:1(11Z)); Pyrophosphate; Water

## Steps
1. Hydrogen Ion + L-Serine => Ethanolamine + Carbon dioxide; enzyme: serine decarboxylase (EMB1075); EC 4.1.1.-
2. Ethanolamine + Adenosine triphosphate => Adenosine diphosphate + Hydrogen Ion + O-Phosphoethanolamine; enzyme: choline/ethanolamine kinase (CK1); EC 2.7.1.82
3. Cytidine triphosphate + O-Phosphoethanolamine => CDP-Ethanolamine + Pyrophosphate; enzyme: ethanolamine-phosphate cytidylyltransferase (PECT1); EC 2.7.7.14
4. NADH + Dihydroxyacetone phosphate + Hydrogen Ion <=> NAD + Glycerol 3-phosphate; enzyme: glycerol-3-phosphate dehydrogenase [NAD(+)] (GPDHC1); EC 1.1.1.8
5. Transport: Glycerol 3-phosphate [Cytosol] => Glycerol 3-phosphate [Endoplasmic Reticulum]
6. Linoleoyl-CoA + Glycerol 3-phosphate => Coenzyme A + LPA(18:2(9Z,12Z)/0:0); enzyme: glycerol-3-phosphate acyltransferase 1 (GPAT1)
7. Gondoyl-CoA + LPA(18:2(9Z,12Z)/0:0) => Coenzyme A + PA(18:2(9Z,12Z)/20:1(11Z)); enzyme: 1-acyl-sn-glycerol-3-phosphate acyltransferase 2 (LPAT2)
8. Cytidine triphosphate + PA(18:2(9Z,12Z)/20:1(11Z)) => CDP-DG(18:2(9Z,12Z)/20:1(11Z)) + Pyrophosphate; enzyme: phosphatidate cytidylyltransferase 1 (CDS1)
9. CDP-DG(18:2(9Z,12Z)/20:1(11Z)) + L-Serine => Cytidine monophosphate + PS(18:2(9Z,12Z)/20:1(11Z)); enzyme: CDP-diacylglycerol--serine O-phosphatidyltransferase (PSS1)
10. PS(18:2(9Z,12Z)/20:1(11Z)) => PE(18:2(9Z,12Z)/20:1(11Z)) + Carbon dioxide; enzyme: phosphatidylserine decarboxylase proenzyme 3 (PSD3)
11. Transport: PE(18:2(9Z,12Z)/20:1(11Z)) [Endoplasmic Reticulum] => PE(18:2(9Z,12Z)/20:1(11Z)) [Cytosol]
12. Water + PE(18:2(9Z,12Z)/20:1(11Z)) => O-Phosphoethanolamine + DG(18:2(9Z,12Z)/20:1(11Z)/0:0); enzyme: non-specific phospholipase C4 (NPC4)
13. CDP-Ethanolamine + DG(18:2(9Z,12Z)/20:1(11Z)/0:0) => Cytidine monophosphate + PE(18:2(9Z,12Z)/20:1(11Z)); enzyme: choline/ethanolaminephosphotransferase 1 (AAPT1)
14. Water + PE(18:2(9Z,12Z)/20:1(11Z)) => Ethanolamine + PA(18:2(9Z,12Z)/20:1(11Z)); enzyme: phospholipase D alpha (PLDALPHA1)

## Linked pathways
Phosphatidylcholine Biosynthesis via O-Phosphoethanolamine; Glycolysis via Dihydroxyacetone phosphate

## References
PMID 21554450, PMID 15772283, PMID 22791820, PMID 23995083, PMID 15147879, PMID 11130712, PMID 27862469, PMID 14593172